AGORA2 Escherichia coli KTE170: Tetrahydrobiopterin metabolism
Organism: Escherichia coli KTE170
3 reactions and 2 genes.

1. 6, 7-Dihydropteridine Reductase, EC 1.5.1.34
   6,7-dihydrobiopterin + H+ + NADH => NAD+ + 5,6,7,8-tetrahydrobiopterin  (cytosol)
   Genes: A31O_RS18820

2. GTP Cyclohydrolase I, EC 3.5.4.16
   GTP + H2O => 7,8-dihydroneopterin 3-triphosphate(4-) + Formate + H+  (cytosol)
   Genes: 1182737.3.3116_1.peg

3. NADPH:6, 7-Dihydropteridine Oxidoreductase Ec:1.5.1.34
   6,7-dihydrobiopterin + H+ + NADPH => NADP+ + 5,6,7,8-tetrahydrobiopterin  (cytosol)
   Genes: A31O_RS18820

Genes: A31O_RS18820, 1182737.3.3116_1.peg